AGORA2 Lactobacillus crispatus CTV 05: Drug metabolism
Organism: Lactobacillus crispatus CTV 05
4 reactions and 2 genes.
Reactions are grouped by the subsystem they have in other AGORA2 strains.

reaction | equation | compartment | EC | gene rule | PMID
Chloramphenicol Microbiota nitroreduction | Chloramphenicol + H+ + NADPH ⇌ H2O + NADP+ + Nitrosochloramphenicol | cytoplasm | - | 440496.3.1171.peg | -
Clonazepam Microbiota nitroreduction | Clonazepam + 3 H+ + 3 NADPH ⇌ 7-Aminoclonazepam + 2 H2O + 3 NADP+ | cytoplasm | - | 440496.3.1171.peg | -
B-Galactosidase (Lactulose), Extracellular | H2O + Lactulose → D-Fructose + D-Galactose | extracellular | - | 440496.3.1690_10.peg | -
Nitrazepam Microbiota nitroreduction | 3 H+ + 3 NADPH + Nitrazepam, Benzalin, Neozepam ⇌ 7-Amino Nitrozepam + 2 H2O + 3 NADP+ | cytoplasm | - | 440496.3.1171.peg | -

Genes: 440496.3.1171.peg, 440496.3.1690_10.peg